Pathway: Biosynthesis of secondary metabolites - Vibrio vulnificus 93U204 (part 1 of 3)
KEGG pathway vvl01110
Organism: Vibrio vulnificus 93U204 (Prokaryotes > Bacteria > other Gammaproteobacteria > Vibrio)
The steps and any description are KEGG's general ones. This genome's genes are matched to them by orthology.
Class: Pathway map

Heme biosynthesis, plants and bacteria, glutamate => heme (module M00121, complete in this genome)
(1) L-Glutamate <=> L-Glutamyl-tRNA(Glu). tRNA(Glu) + L-Glutamate + ATP <=> L-Glutamyl-tRNA(Glu) + Diphosphate + AMP (R05578, EC 6.1.1.17). Catalysed by glutamyl-tRNA synthetase: gltX (VV93_v1c08780).
(2) L-Glutamyl-tRNA(Glu) <=> (S)-4-Amino-5-oxopentanoate. L-Glutamyl-tRNA(Glu) + NADPH + H+ <=> (S)-4-Amino-5-oxopentanoate + tRNA(Glu) + NADP+ (R04109, EC 1.2.1.70). Catalysed by glutamyl-tRNA reductase: hemA (VV93_v1c08610).
(3) (S)-4-Amino-5-oxopentanoate <=> 5-Aminolevulinate. 5-Aminolevulinate <=> (S)-4-Amino-5-oxopentanoate (R02272, EC 5.4.3.8). Catalysed by glutamate-1-semialdehyde 2,1-aminomutase: VV93_v1c24430.
(4) 5-Aminolevulinate <=> Porphobilinogen. 2 5-Aminolevulinate <=> Porphobilinogen + 2 H2O (R00036, EC 4.2.1.24). Catalysed by porphobilinogen synthase: VV93_v1c01720.
(5) Porphobilinogen <=> Hydroxymethylbilane. 4 Porphobilinogen + H2O <=> Hydroxymethylbilane + 4 Ammonia (R00084, EC 2.5.1.61). Catalysed by hydroxymethylbilane synthase: hemC (VV93_v1c00730).
(6) Hydroxymethylbilane <=> Uroporphyrinogen III. Hydroxymethylbilane <=> Uroporphyrinogen III + H2O (R03165, EC 4.2.1.75). Catalysed by uroporphyrinogen-III synthase: hemD (VV93_v1c00720).
(7) Uroporphyrinogen III <=> Coproporphyrinogen III. Uroporphyrinogen III <=> Coproporphyrinogen III + 4 CO2 (R03197, EC 4.1.1.37). Catalysed by uroporphyrinogen decarboxylase: hemE (VV93_v1c28700).
(8) Coproporphyrinogen III <=> Protoporphyrinogen IX. Coproporphyrinogen III + Oxygen <=> Protoporphyrinogen IX + 2 CO2 + 2 H2O (R03220, EC 1.3.3.3). Catalysed by coproporphyrinogen III oxidase: VV93_v1c29390. Alternatively: Coproporphyrinogen III + 2 S-Adenosyl-L-methionine <=> Protoporphyrinogen IX + 2 CO2 + 2 L-Methionine + 2 5'-Deoxyadenosine (R06895, EC 1.3.98.3). Catalysed by oxygen-independent coproporphyrinogen III oxidase: VV93_v1c01790.
(9) Protoporphyrinogen IX <=> Protoporphyrin. Protoporphyrinogen IX + 3 Quinone <=> Protoporphyrin + 3 Hydroquinone (R09489, EC 1.3.5.3). Catalysed by menaquinone-dependent protoporphyrinogen oxidase: hemG (VV93_v1c00210).
(10) Protoporphyrin <=> Heme. Protoporphyrin + Fe2+ <=> Heme + 2 H+ (R00310, EC 4.98.1.1). Catalysed by protoporphyrin/coproporphyrin ferrochelatase: hemH (VV93_v1c09270).

Valine/isoleucine biosynthesis, pyruvate => valine / 2-oxobutanoate => isoleucine (module M00019, complete in this genome)
(1) Pyruvate <=> (S)-2-Acetolactate. (S)-2-Acetolactate + CO2 <=> 2 Pyruvate (R00226, EC 2.2.1.6). Catalysed by acetolactate synthase I/II/III large subunit: VV93_v1c04610, VV93_v1c29620; acetolactate synthase I/III small subunit: ilvH (VV93_v1c04620); acetolactate synthase II small subunit: ilvM (VV93_v1c29630).
(2) (S)-2-Acetolactate <=> 3-Hydroxy-3-methyl-2-oxobutanoic acid (R05071, EC 1.1.1.86). Catalysed by ketol-acid reductoisomerase: VV93_v1c00310.
(3) 3-Hydroxy-3-methyl-2-oxobutanoic acid <=> (R)-2,3-Dihydroxy-3-methylbutanoate. (R)-2,3-Dihydroxy-3-methylbutanoate + NADP+ <=> 3-Hydroxy-3-methyl-2-oxobutanoic acid + NADPH + H+ (R04440, EC 1.1.1.86). Catalysed by ketol-acid reductoisomerase: VV93_v1c00310.
- Alternative to steps 2-3: (S)-2-Acetolactate => (R)-2,3-Dihydroxy-3-methylbutanoate. (R)-2,3-Dihydroxy-3-methylbutanoate + NADP+ <=> (S)-2-Acetolactate + NADPH + H+ (R04439, EC 1.1.1.86). Catalysed by ketol-acid reductoisomerase: VV93_v1c00310.
(4) (R)-2,3-Dihydroxy-3-methylbutanoate <=> 3-Methyl-2-oxobutanoic acid. (R)-2,3-Dihydroxy-3-methylbutanoate <=> 3-Methyl-2-oxobutanoic acid + H2O (R04441, EC 4.2.1.9). Catalysed by dihydroxy-acid dehydratase: VV93_v1c29650.
(5) 3-Methyl-2-oxobutanoic acid <=> L-Valine. L-Valine + 2-Oxoglutarate <=> 3-Methyl-2-oxobutanoic acid + L-Glutamate (R01214, EC 2.6.1.42). Catalysed by branched-chain amino acid aminotransferase: VV93_v1c29640.
(6) New starting compound: 2-Oxobutanoate <=> (S)-2-Aceto-2-hydroxybutanoate. Pyruvate + 2-Oxobutanoate <=> (S)-2-Aceto-2-hydroxybutanoate + CO2 (R08648, EC 2.2.1.6). Catalysed by acetolactate synthase I/II/III large subunit: VV93_v1c04610, VV93_v1c29620; acetolactate synthase I/III small subunit: ilvH; acetolactate synthase II small subunit: ilvM.
(7) (S)-2-Aceto-2-hydroxybutanoate <=> (R)-3-Hydroxy-3-methyl-2-oxopentanoate (R05069, EC 1.1.1.86). Catalysed by ketol-acid reductoisomerase: VV93_v1c00310.
(8) (R)-3-Hydroxy-3-methyl-2-oxopentanoate <=> (R)-2,3-Dihydroxy-3-methylpentanoate. (R)-2,3-Dihydroxy-3-methylpentanoate + NADP+ <=> (R)-3-Hydroxy-3-methyl-2-oxopentanoate + NADPH + H+ (R05068, EC 1.1.1.86). Catalysed by ketol-acid reductoisomerase: VV93_v1c00310.
(9) (R)-2,3-Dihydroxy-3-methylpentanoate <=> (S)-3-Methyl-2-oxopentanoic acid. (R)-2,3-Dihydroxy-3-methylpentanoate <=> (S)-3-Methyl-2-oxopentanoic acid + H2O (R05070, EC 4.2.1.9). Catalysed by dihydroxy-acid dehydratase: VV93_v1c29650.
(10) (S)-3-Methyl-2-oxopentanoic acid <=> L-Isoleucine. L-Isoleucine + 2-Oxoglutarate <=> (S)-3-Methyl-2-oxopentanoic acid + L-Glutamate (R02199, EC 2.6.1.42). Catalysed by branched-chain amino acid aminotransferase: VV93_v1c29640.

Histidine biosynthesis, PRPP => histidine (module M00026, complete in this genome)
(1) 5-Phospho-alpha-D-ribose 1-diphosphate <=> 1-(5-Phospho-D-ribosyl)-ATP. 1-(5-Phospho-D-ribosyl)-ATP + Diphosphate <=> ATP + 5-Phospho-alpha-D-ribose 1-diphosphate (R01071, EC 2.4.2.17). Catalysed by ATP phosphoribosyltransferase: hisG (VV93_v1c12630).
(2) 1-(5-Phospho-D-ribosyl)-ATP <=> Phosphoribosyl-AMP. 1-(5-Phospho-D-ribosyl)-ATP + H2O <=> Phosphoribosyl-AMP + Diphosphate (R04035, EC 3.6.1.31). Catalysed by phosphoribosyl-AMP cyclohydrolase / phosphoribosyl-ATP pyrophosphohydrolase: VV93_v1c12700.
(3) Phosphoribosyl-AMP <=> 5-(5-Phospho-D-ribosylaminoformimino)-1-(5-phosphoribosyl)-imidazole-4-carboxamide. Phosphoribosyl-AMP + H2O <=> 5-(5-Phospho-D-ribosylaminoformimino)-1-(5-phosphoribosyl)-imidazole-4-carboxamide (R04037, EC 3.5.4.19). Catalysed by phosphoribosyl-AMP cyclohydrolase / phosphoribosyl-ATP pyrophosphohydrolase: VV93_v1c12700.
(4) 5-(5-Phospho-D-ribosylaminoformimino)-1-(5-phosphoribosyl)-imidazole-4-carboxamide <=> N-(5'-Phospho-D-1'-ribulosylformimino)-5-amino-1-(5''-phospho-D-ribosyl)-4-imidazolecarboxamide (R04640, EC 5.3.1.16). Catalysed by phosphoribosylformimino-5-aminoimidazole carboxamide ribotide isomerase: VV93_v1c12680.
(5) N-(5'-Phospho-D-1'-ribulosylformimino)-5-amino-1-(5''-phospho-D-ribosyl)-4-imidazolecarboxamide <=> D-erythro-1-(Imidazol-4-yl)glycerol 3-phosphate. N-(5'-Phospho-D-1'-ribulosylformimino)-5-amino-1-(5''-phospho-D-ribosyl)-4-imidazolecarboxamide + L-Glutamine <=> D-erythro-1-(Imidazol-4-yl)glycerol 3-phosphate + 1-(5'-Phosphoribosyl)-5-amino-4-imidazolecarboxamide + L-Glutamate (R04558, EC 4.3.2.10). Catalysed by imidazole glycerol-phosphate synthase subunit HisF: VV93_v1c12690; imidazole glycerol-phosphate synthase subunit HisH: hisH (VV93_v1c12670).
(6) D-erythro-1-(Imidazol-4-yl)glycerol 3-phosphate <=> 3-(Imidazol-4-yl)-2-oxopropyl phosphate. D-erythro-1-(Imidazol-4-yl)glycerol 3-phosphate <=> 3-(Imidazol-4-yl)-2-oxopropyl phosphate + H2O (R03457, EC 4.2.1.19). Catalysed by imidazoleglycerol-phosphate dehydratase / histidinol-phosphatase: VV93_v1c12660.
(7) 3-(Imidazol-4-yl)-2-oxopropyl phosphate <=> L-Histidinol phosphate. L-Histidinol phosphate + 2-Oxoglutarate <=> 3-(Imidazol-4-yl)-2-oxopropyl phosphate + L-Glutamate (R03243, EC 2.6.1.9). Catalysed by histidinol-phosphate aminotransferase: VV93_v1c12650.
(8) L-Histidinol phosphate <=> L-Histidinol. L-Histidinol phosphate + H2O <=> L-Histidinol + Orthophosphate (R03013, EC 3.1.3.15). Catalysed by imidazoleglycerol-phosphate dehydratase / histidinol-phosphatase: VV93_v1c12660.
(9) L-Histidinol <=> L-Histidinal. L-Histidinol + NAD+ <=> L-Histidinal + NADH + H+ (R03012, EC 1.1.1.23). Catalysed by histidinol dehydrogenase: hisD (VV93_v1c12640).
(10) L-Histidinal <=> L-Histidine. L-Histidinal + H2O + NAD+ <=> L-Histidine + NADH + H+ (R01163, EC 1.1.1.23). Catalysed by histidinol dehydrogenase: hisD.

Riboflavin biosynthesis, plants and bacteria, GTP => riboflavin/FMN/FAD (module M00125, complete in this genome)
(1) GTP <=> 2,5-Diamino-6-(5-phospho-D-ribosylamino)pyrimidin-4(3H)-one. GTP + 4 H2O <=> Formate + 2,5-Diamino-6-(5-phospho-D-ribosylamino)pyrimidin-4(3H)-one + 2 Orthophosphate (R00425, EC 3.5.4.25). Catalysed by GTP cyclohydrolase II: ribA (VV93_v1c18840), VV93_v1c30170; 3,4-dihydroxy 2-butanone 4-phosphate synthase / GTP cyclohydrolase II: VV93_v1c08020.
(2) 2,5-Diamino-6-(5-phospho-D-ribosylamino)pyrimidin-4(3H)-one <=> 5-Amino-6-(5'-phosphoribosylamino)uracil. 2,5-Diamino-6-(5-phospho-D-ribosylamino)pyrimidin-4(3H)-one + H2O <=> 5-Amino-6-(5'-phosphoribosylamino)uracil + Ammonia (R03459, EC 3.5.4.26). Catalysed by diaminohydroxyphosphoribosylaminopyrimidine deaminase / 5-amino-6-(5-phosphoribosylamino)uracil reductase: VV93_v1c08000.
(3) 5-Amino-6-(5'-phosphoribosylamino)uracil <=> 5-Amino-6-(5'-phospho-D-ribitylamino)uracil. 5-Amino-6-(5'-phospho-D-ribitylamino)uracil + NADP+ <=> 5-Amino-6-(5'-phosphoribosylamino)uracil + NADPH + H+ (R03458, EC 1.1.1.193). Catalysed by diaminohydroxyphosphoribosylaminopyrimidine deaminase / 5-amino-6-(5-phosphoribosylamino)uracil reductase: VV93_v1c08000.
(4) 5-Amino-6-(5'-phospho-D-ribitylamino)uracil <=> 5-Amino-6-(1-D-ribitylamino)uracil. 5-Amino-6-(5'-phospho-D-ribitylamino)uracil + H2O <=> 5-Amino-6-(1-D-ribitylamino)uracil + Orthophosphate (R07280, EC 3.1.3.104). Catalysed by FMN hydrolase / 5-amino-6-(5-phospho-D-ribitylamino)uracil phosphatase: VV93_v1c00800, VV93_v1c16410.
(5) New starting compound: D-Ribulose 5-phosphate <=> L-3,4-Dihydroxybutan-2-one 4-phosphate. D-Ribulose 5-phosphate <=> L-3,4-Dihydroxybutan-2-one 4-phosphate + Formate (R07281, EC 4.1.99.12). Catalysed by 3,4-dihydroxy 2-butanone 4-phosphate synthase: ribB (VV93_v1c32470); 3,4-dihydroxy 2-butanone 4-phosphate synthase / GTP cyclohydrolase II: VV93_v1c08020.
(6) 5-Amino-6-(1-D-ribitylamino)uracil + L-3,4-Dihydroxybutan-2-one 4-phosphate <=> 6,7-Dimethyl-8-(D-ribityl)lumazine. 5-Amino-6-(1-D-ribitylamino)uracil + L-3,4-Dihydroxybutan-2-one 4-phosphate <=> 6,7-Dimethyl-8-(D-ribityl)lumazine + 2 H2O + Orthophosphate (R04457, EC 2.5.1.78). Catalysed by 6,7-dimethyl-8-ribityllumazine synthase: ribH (VV93_v1c08030).
(7) 6,7-Dimethyl-8-(D-ribityl)lumazine <=> Riboflavin. 2 6,7-Dimethyl-8-(D-ribityl)lumazine <=> Riboflavin + 5-Amino-6-(1-D-ribitylamino)uracil (R00066, EC 2.5.1.9). Catalysed by riboflavin synthase: VV93_v1c08010, VV93_v1c16210.
(8) Riboflavin <=> FMN. ATP + Riboflavin <=> ADP + FMN (R00549, EC 2.7.1.26). Catalysed by riboflavin kinase / FMN adenylyltransferase: VV93_v1c06260.
(9) FMN <=> FAD. ATP + FMN <=> Diphosphate + FAD (R00161, EC 2.7.7.2). Catalysed by riboflavin kinase / FMN adenylyltransferase: VV93_v1c06260.

Menaquinone biosynthesis, chorismate (+ polyprenyl-PP) => menaquinol (module M00116, complete in this genome)
(1) Chorismate <=> Isochorismate (R01717, EC 5.4.4.2). Catalysed by isochorismate synthase: VV93_v1c42200; menaquinone-specific isochorismate synthase: menF (VV93_v1c10360).
(2) Isochorismate <=> 2-Succinyl-5-enolpyruvyl-6-hydroxy-3-cyclohexene-1-carboxylate. Isochorismate + 2-Oxoglutarate <=> 2-Succinyl-5-enolpyruvyl-6-hydroxy-3-cyclohexene-1-carboxylate + CO2 (R08165, EC 2.2.1.9). Catalysed by 2-succinyl-5-enolpyruvyl-6-hydroxy-3-cyclohexene-1-carboxylate synthase: menD (VV93_v1c10370).
(3) 2-Succinyl-5-enolpyruvyl-6-hydroxy-3-cyclohexene-1-carboxylate <=> (1R,6R)-6-Hydroxy-2-succinylcyclohexa-2,4-diene-1-carboxylate. 2-Succinyl-5-enolpyruvyl-6-hydroxy-3-cyclohexene-1-carboxylate <=> (1R,6R)-6-Hydroxy-2-succinylcyclohexa-2,4-diene-1-carboxylate + Pyruvate (R08166, EC 4.2.99.20). Catalysed by 2-succinyl-6-hydroxy-2,4-cyclohexadiene-1-carboxylate synthase: menH (VV93_v1c10380).
(4) (1R,6R)-6-Hydroxy-2-succinylcyclohexa-2,4-diene-1-carboxylate <=> 2-Succinylbenzoate. 2-Succinylbenzoate + H2O <=> (1R,6R)-6-Hydroxy-2-succinylcyclohexa-2,4-diene-1-carboxylate (R04031, EC 4.2.1.113). Catalysed by o-succinylbenzoate synthase: menC (VV93_v1c10400).
(5) 2-Succinylbenzoate <=> 2-Succinylbenzoyl-CoA. ATP + 2-Succinylbenzoate + CoA <=> AMP + Diphosphate + 2-Succinylbenzoyl-CoA (R04030, EC 6.2.1.26). Catalysed by o-succinylbenzoate---CoA ligase: menE (VV93_v1c10410).
(6) 2-Succinylbenzoyl-CoA <=> 1,4-Dihydroxy-2-naphthoyl-CoA. 2-Succinylbenzoyl-CoA <=> 1,4-Dihydroxy-2-naphthoyl-CoA + H2O (R07263, EC 4.1.3.36). Catalysed by naphthoate synthase: menB (VV93_v1c10390).
(7) 1,4-Dihydroxy-2-naphthoyl-CoA <=> 1,4-Dihydroxy-2-naphthoate. 1,4-Dihydroxy-2-naphthoyl-CoA + H2O <=> 1,4-Dihydroxy-2-naphthoate + CoA (R07262, EC 3.1.2.28). Catalysed by 1,4-dihydroxy-2-naphthoyl-CoA hydrolase: VV93_v1c37480.
(8) 1,4-Dihydroxy-2-naphthoate + all-trans-Polyprenyl diphosphate <=> Demethylmenaquinol. all-trans-Polyprenyl diphosphate + 1,4-Dihydroxy-2-naphthoate <=> Demethylmenaquinol + Diphosphate + CO2 (R10757, EC 2.5.1.74). Catalysed by 1,4-dihydroxy-2-naphthoate polyprenyltransferase: VV93_v1c27450.
(9) Demethylmenaquinol <=> Menaquinol. Demethylmenaquinol + S-Adenosyl-L-methionine <=> Menaquinol + S-Adenosyl-L-homocysteine (R09736, EC 2.1.1.163). Catalysed by demethylmenaquinone methyltransferase / 2-methoxy-6-polyprenyl-1,4-benzoquinol methylase: ubiE (VV93_v1c01640).

Ubiquinone biosynthesis, prokaryotes, chorismate (+ polyprenyl-PP) => ubiquinol (module M00117, complete in this genome)
(1) Chorismate <=> 4-Hydroxybenzoate. 4-Hydroxybenzoate + Pyruvate <=> Chorismate (R01302, EC 4.1.3.40). Catalysed by chorismate lyase: VV93_v1c01080.
(2) 4-Hydroxybenzoate + all-trans-Polyprenyl diphosphate <=> 4-Hydroxy-3-polyprenylbenzoate. all-trans-Polyprenyl diphosphate + 4-Hydroxybenzoate <=> 4-Hydroxy-3-polyprenylbenzoate + Diphosphate (R05000, EC 2.5.1.39). Catalysed by 4-hydroxybenzoate polyprenyltransferase: ubiA (VV93_v1c01090).
(3) 4-Hydroxy-3-polyprenylbenzoate <=> 2-Polyprenylphenol. 2-Polyprenylphenol + CO2 <=> 4-Hydroxy-3-polyprenylbenzoate (R04985, EC 4.1.1.98). Catalysed by 4-hydroxy-3-polyprenylbenzoate decarboxylase: VV93_v1c29000; flavin prenyltransferase: VV93_v1c04020.
(4) 2-Polyprenylphenol <=> 2-Polyprenyl-6-hydroxyphenol. 2-Polyprenylphenol + NADPH + H+ + Oxygen <=> 2-Polyprenyl-6-hydroxyphenol + NADP+ + H2O (R08768, EC 1.14.13.240). Catalysed by 2-polyprenylphenol 6-hydroxylase: VV93_v1c25530.
(5) 2-Polyprenyl-6-hydroxyphenol <=> 2-Polyprenyl-6-methoxyphenol. 2-Polyprenyl-6-hydroxyphenol + S-Adenosyl-L-methionine <=> 2-Polyprenyl-6-methoxyphenol + S-Adenosyl-L-homocysteine (R08769, EC 2.1.1.222). Catalysed by 2-polyprenyl-6-hydroxyphenyl methylase / 3-demethylubiquinone-9 3-methyltransferase: VV93_v1c11650.
(6) 2-Polyprenyl-6-methoxyphenol <=> 2-Methoxy-6-all-trans-polyprenyl-1,4-benzoquinol. 2-Polyprenyl-6-methoxyphenol + Oxygen <=> 2-Methoxy-6-all-trans-polyprenyl-1,4-benzoquinol + H2O (R12658, EC 1.14.13.-). Catalysed by 2-octaprenyl-6-methoxyphenol hydroxylase: VV93_v1c25540.
(7) 2-Methoxy-6-all-trans-polyprenyl-1,4-benzoquinol <=> 5-Methoxy-2-methyl-3-(all-trans-polyprenyl)benzene-1,4-diol. S-Adenosyl-L-methionine + 2-Methoxy-6-all-trans-polyprenyl-1,4-benzoquinol <=> S-Adenosyl-L-homocysteine + 5-Methoxy-2-methyl-3-(all-trans-polyprenyl)benzene-1,4-diol (R09737, EC 2.1.1.201). Catalysed by demethylmenaquinone methyltransferase / 2-methoxy-6-polyprenyl-1,4-benzoquinol methylase: ubiE.
(8) 5-Methoxy-2-methyl-3-(all-trans-polyprenyl)benzene-1,4-diol <=> 3-Demethylubiquinol. 5-Methoxy-2-methyl-3-(all-trans-polyprenyl)benzene-1,4-diol + Reduced acceptor + Oxygen <=> 3-Demethylubiquinol + Acceptor + H2O (R12067, EC 1.14.99.60). Catalysed by 3-demethoxyubiquinol 3-hydroxylase: VV93_v1c08550.
(9) 3-Demethylubiquinol <=> Ubiquinol. S-Adenosyl-L-methionine + 3-Demethylubiquinol <=> S-Adenosyl-L-homocysteine + Ubiquinol (R12657, EC 2.1.1.64). Catalysed by 2-polyprenyl-6-hydroxyphenyl methylase / 3-demethylubiquinone-9 3-methyltransferase: VV93_v1c11650.

Ubiquinone biosynthesis, O2-independent, prokaryotes, chorismate (+ polyprenyl-PP) => ubiquinol (module M00989, complete in this genome)
(1) Chorismate <=> 4-Hydroxybenzoate. Reaction R01302 (VV93_v1c01080), as in step 1 of module M00117.
(2) 4-Hydroxybenzoate + all-trans-Polyprenyl diphosphate <=> 4-Hydroxy-3-polyprenylbenzoate. Reaction R05000 (ubiA), as in step 2 of module M00117.
(3) 4-Hydroxy-3-polyprenylbenzoate <=> 2-Polyprenylphenol. Reaction R04985 (VV93_v1c29000, VV93_v1c04020), as in step 3 of module M00117.
(4) 2-Polyprenylphenol <=> 2-Polyprenyl-6-hydroxyphenol. 2-Polyprenylphenol + Prephenate + Acceptor <=> 2-Polyprenyl-6-hydroxyphenol + Phenylpyruvate + CO2 + Reduced acceptor (R13439, EC 1.97.1.15). Catalysed by 2-(all-trans-polyprenyl)phenol 6-hydroxylase (prephenate) UbiU: VV93_v1c24120; 2-(all-trans-polyprenyl)phenol 6-hydroxylase (prephenate) UbiV: VV93_v1c24130.
(5) 2-Polyprenyl-6-hydroxyphenol <=> 2-Polyprenyl-6-methoxyphenol. Reaction R08769 (VV93_v1c11650), as in step 5 of module M00117.
(6) 2-Polyprenyl-6-methoxyphenol <=> 2-Methoxy-6-all-trans-polyprenyl-1,4-benzoquinol. 2-Polyprenyl-6-methoxyphenol + Prephenate + Acceptor <=> 2-Methoxy-6-all-trans-polyprenyl-1,4-benzoquinol + Phenylpyruvate + CO2 + Reduced acceptor (R13440, EC 1.97.1.15). Catalysed by 2-(all-trans-polyprenyl)phenol 6-hydroxylase (prephenate) UbiU: VV93_v1c24120; 2-(all-trans-polyprenyl)phenol 6-hydroxylase (prephenate) UbiV: VV93_v1c24130.
(7) 2-Methoxy-6-all-trans-polyprenyl-1,4-benzoquinol <=> 5-Methoxy-2-methyl-3-(all-trans-polyprenyl)benzene-1,4-diol. Reaction R09737 (ubiE), as in step 7 of module M00117.
(8) 5-Methoxy-2-methyl-3-(all-trans-polyprenyl)benzene-1,4-diol <=> 3-Demethylubiquinol. 5-Methoxy-2-methyl-3-(all-trans-polyprenyl)benzene-1,4-diol + Prephenate + Acceptor <=> 3-Demethylubiquinol + Phenylpyruvate + CO2 + Reduced acceptor (R13441, EC 1.97.1.15). Catalysed by 2-(all-trans-polyprenyl)phenol 6-hydroxylase (prephenate) UbiU: VV93_v1c24120; 2-(all-trans-polyprenyl)phenol 6-hydroxylase (prephenate) UbiV: VV93_v1c24130.
(9) 3-Demethylubiquinol <=> Ubiquinol. Reaction R12657 (VV93_v1c11650), as in step 9 of module M00117.

Shikimate pathway, phosphoenolpyruvate + erythrose-4P => chorismate (module M00022, complete in this genome)
(1) Phosphoenolpyruvate + D-Erythrose 4-phosphate <=> 2-Dehydro-3-deoxy-D-arabino-heptonate 7-phosphate. Phosphoenolpyruvate + D-Erythrose 4-phosphate + H2O <=> 2-Dehydro-3-deoxy-D-arabino-heptonate 7-phosphate + Orthophosphate (R01826, EC 2.5.1.54). Catalysed by 3-deoxy-7-phosphoheptulonate synthase: VV93_v1c02930, VV93_v1c06380, VV93_v1c15120, VV93_v1c40450, VV93_v1c42180.
(2) 2-Dehydro-3-deoxy-D-arabino-heptonate 7-phosphate <=> 3-Dehydroquinate. 2-Dehydro-3-deoxy-D-arabino-heptonate 7-phosphate <=> 3-Dehydroquinate + Orthophosphate (R03083, EC 4.2.3.4). Catalysed by 3-dehydroquinate synthase: aroB (VV93_v1c27170).
(3) 3-Dehydroquinate <=> 3-Dehydroshikimate. 3-Dehydroquinate <=> 3-Dehydroshikimate + H2O (R03084, EC 4.2.1.10). Catalysed by 3-dehydroquinate dehydratase II: VV93_v1c28520.
(4) 3-Dehydroshikimate <=> Shikimate. Shikimate + NADP+ <=> 3-Dehydroshikimate + NADPH + H+ (R02413, EC 1.1.1.25). Catalysed by shikimate dehydrogenase: aroE (VV93_v1c29380).
(5) Shikimate <=> Shikimate 3-phosphate. ATP + Shikimate <=> ADP + Shikimate 3-phosphate (R02412, EC 2.7.1.71). Catalysed by shikimate kinase: aroK (VV93_v1c27180).
(6) Shikimate 3-phosphate <=> 5-O-(1-Carboxyvinyl)-3-phosphoshikimate. Phosphoenolpyruvate + Shikimate 3-phosphate <=> Orthophosphate + 5-O-(1-Carboxyvinyl)-3-phosphoshikimate (R03460, EC 2.5.1.19). Catalysed by 3-phosphoshikimate 1-carboxyvinyltransferase: VV93_v1c20270.
(7) 5-O-(1-Carboxyvinyl)-3-phosphoshikimate <=> Chorismate. 5-O-(1-Carboxyvinyl)-3-phosphoshikimate <=> Chorismate + Orthophosphate (R01714, EC 4.2.3.5). Catalysed by chorismate synthase: VV93_v1c21370.

Tryptophan biosynthesis, chorismate => tryptophan (module M00023, complete in this genome)
(1) Chorismate <=> Anthranilate. Chorismate + Ammonia <=> Anthranilate + Pyruvate + H2O (R00985, EC 4.1.3.27). Catalysed by anthranilate synthase component I: VV93_v1c11390; anthranilate synthase component II: VV93_v1c11380. Alternatively: Chorismate + L-Glutamine <=> Anthranilate + Pyruvate + L-Glutamate (R00986, EC 4.1.3.27). Catalysed by anthranilate synthase component I: VV93_v1c11390; anthranilate synthase component II: VV93_v1c11380.
(2) Anthranilate <=> N-(5-Phospho-D-ribosyl)anthranilate. N-(5-Phospho-D-ribosyl)anthranilate + Diphosphate <=> Anthranilate + 5-Phospho-alpha-D-ribose 1-diphosphate (R01073, EC 2.4.2.18). Catalysed by anthranilate phosphoribosyltransferase: trpD (VV93_v1c11370).
(3) N-(5-Phospho-D-ribosyl)anthranilate <=> 1-(2-Carboxyphenylamino)-1-deoxy-D-ribulose 5-phosphate (R03509, EC 5.3.1.24). Catalysed by indole-3-glycerol phosphate synthase / phosphoribosylanthranilate isomerase: trpCF (VV93_v1c11360).
(4) 1-(2-Carboxyphenylamino)-1-deoxy-D-ribulose 5-phosphate <=> Indoleglycerol phosphate. 1-(2-Carboxyphenylamino)-1-deoxy-D-ribulose 5-phosphate <=> Indoleglycerol phosphate + CO2 + H2O (R03508, EC 4.1.1.48). Catalysed by indole-3-glycerol phosphate synthase / phosphoribosylanthranilate isomerase: trpCF.
(5) Indoleglycerol phosphate <=> L-Tryptophan. L-Serine + Indoleglycerol phosphate <=> L-Tryptophan + D-Glyceraldehyde 3-phosphate + H2O (R02722, EC 4.2.1.20). Catalysed by tryptophan synthase alpha chain: trpA (VV93_v1c11340); tryptophan synthase beta chain: trpB (VV93_v1c11350).

Glyoxylate cycle (module M00012, complete in this genome)
(1) Acetyl-CoA + Oxaloacetate <=> Citrate. Citrate + CoA <=> Acetyl-CoA + H2O + Oxaloacetate (R00351, EC 2.3.3.1, 2.3.3.5). Catalysed by citrate synthase: gltA (VV93_v1c09500); 2-methylcitrate synthase: VV93_v1c14360.
(2) Citrate <=> cis-Aconitate. Citrate <=> cis-Aconitate + H2O (R01325, EC 4.2.1.3). Catalysed by aconitate hydratase 2 / 2-methylisocitrate dehydratase: VV93_v1c24660.
(3) cis-Aconitate <=> Isocitrate. Isocitrate <=> cis-Aconitate + H2O (R01900, EC 4.2.1.3). Catalysed by aconitate hydratase 2 / 2-methylisocitrate dehydratase: VV93_v1c24660.
(4) Isocitrate <=> Glyoxylate. Isocitrate <=> Succinate + Glyoxylate (R00479, EC 4.1.3.1). Catalysed by isocitrate/methylisocitrate lyase: VV93_v1c06880.
(5) Acetyl-CoA + Glyoxylate <=> (S)-Malate. (S)-Malate + CoA <=> Acetyl-CoA + H2O + Glyoxylate (R00472, EC 2.3.3.9). Catalysed by malate synthase: VV93_v1c06870, VV93_v1c34410.
(6) (S)-Malate <=> Oxaloacetate. (S)-Malate + NAD+ <=> Oxaloacetate + NADH + H+ (R00342, EC 1.1.1.37). Catalysed by malate dehydrogenase: mdh (VV93_v1c04350).

Threonine biosynthesis, aspartate => homoserine => threonine (module M00018, complete in this genome)
(1) L-Aspartate <=> 4-Phospho-L-aspartate. ATP + L-Aspartate <=> ADP + 4-Phospho-L-aspartate (R00480, EC 2.7.2.4). Catalysed by aspartate kinase: VV93_v1c25130, VV93_v1c26810; bifunctional aspartokinase / homoserine dehydrogenase 1: thrA (VV93_v1c05890); bifunctional aspartokinase / homoserine dehydrogenase 2: metL (VV93_v1c27350).
(2) 4-Phospho-L-aspartate <=> L-Aspartate 4-semialdehyde. L-Aspartate 4-semialdehyde + Orthophosphate + NADP+ <=> 4-Phospho-L-aspartate + NADPH + H+ (R02291, EC 1.2.1.11). Catalysed by aspartate-semialdehyde dehydrogenase: VV93_v1c10910, VV93_v1c21300.
(3) L-Aspartate 4-semialdehyde <=> L-Homoserine. L-Homoserine + NAD+ <=> L-Aspartate 4-semialdehyde + NADH + H+ (R01773, EC 1.1.1.3). Catalysed by bifunctional aspartokinase / homoserine dehydrogenase 1: thrA; bifunctional aspartokinase / homoserine dehydrogenase 2: metL. Alternatively: L-Homoserine + NADP+ <=> L-Aspartate 4-semialdehyde + NADPH + H+ (R01775, EC 1.1.1.3). Catalysed by bifunctional aspartokinase / homoserine dehydrogenase 1: thrA; bifunctional aspartokinase / homoserine dehydrogenase 2: metL.
(4) L-Homoserine <=> O-Phospho-L-homoserine. ATP + L-Homoserine <=> ADP + O-Phospho-L-homoserine (R01771, EC 2.7.1.39). Catalysed by homoserine kinase: VV93_v1c05900.
(5) O-Phospho-L-homoserine <=> L-Threonine. O-Phospho-L-homoserine + H2O <=> L-Threonine + Orthophosphate (R01466, EC 4.2.3.1). Catalysed by threonine synthase: VV93_v1c05910.

Leucine biosynthesis, 2-oxoisovalerate => 2-oxoisocaproate (module M00432, complete in this genome)
(1) 3-Methyl-2-oxobutanoic acid + Acetyl-CoA <=> alpha-Isopropylmalate. alpha-Isopropylmalate + CoA <=> Acetyl-CoA + 3-Methyl-2-oxobutanoic acid + H2O (R01213, EC 2.3.3.13). Catalysed by 2-isopropylmalate synthase: VV93_v1c04550.
(2) alpha-Isopropylmalate <=> (2R,3S)-3-Isopropylmalate. alpha-Isopropylmalate <=> 2-Isopropylmaleate + H2O (R03968, EC 4.2.1.33). Catalysed by 3-isopropylmalate/(R)-2-methylmalate dehydratase large subunit: VV93_v1c04530; 3-isopropylmalate/(R)-2-methylmalate dehydratase small subunit: leuD (VV93_v1c04520). Then: (2R,3S)-3-Isopropylmalate <=> 2-Isopropylmaleate + H2O (R04001, EC 4.2.1.33). Catalysed by 3-isopropylmalate/(R)-2-methylmalate dehydratase large subunit: VV93_v1c04530; 3-isopropylmalate/(R)-2-methylmalate dehydratase small subunit: leuD.
(3) (2R,3S)-3-Isopropylmalate => 4-Methyl-2-oxopentanoate. (2R,3S)-3-Isopropylmalate + NAD+ <=> (2S)-2-Isopropyl-3-oxosuccinate + NADH + H+ (R04426, EC 1.1.1.85). Catalysed by 3-isopropylmalate dehydrogenase: VV93_v1c04540. Then: 4-Methyl-2-oxopentanoate + CO2 <=> (2S)-2-Isopropyl-3-oxosuccinate (R01652). Non-enzymatic.

Phenylalanine biosynthesis, chorismate => phenylpyruvate => phenylalanine (module M00024, complete in this genome)
(1) Chorismate <=> Prephenate (R01715, EC 5.4.99.5). Catalysed by chorismate mutase / prephenate dehydratase: VV93_v1c06460; chorismate mutase / prephenate dehydrogenase: tyrA (VV93_v1c06390).
(2) Prephenate <=> Phenylpyruvate. Prephenate <=> Phenylpyruvate + H2O + CO2 (R01373, EC 4.2.1.51, 4.2.1.91). Catalysed by cyclohexadienyl dehydratase: VV93_v1c29690; chorismate mutase / prephenate dehydratase: VV93_v1c06460.
(3) Phenylpyruvate <=> L-Phenylalanine. L-Phenylalanine + 2-Oxoglutarate <=> Phenylpyruvate + L-Glutamate (R00694, EC 2.6.1.1, 2.6.1.57, 2.6.1.9). Catalysed by aspartate aminotransferase: VV93_v1c38350; histidinol-phosphate aminotransferase: VV93_v1c12650; aromatic-amino-acid transaminase: VV93_v1c18630.

Cysteine biosynthesis, serine => cysteine (module M00021, complete in this genome)
(1) L-Serine <=> O-Acetyl-L-serine. L-Serine + Acetyl-CoA <=> O-Acetyl-L-serine + CoA (R00586, EC 2.3.1.30). Catalysed by serine O-acetyltransferase: cysE (VV93_v1c28140).
(2) O-Acetyl-L-serine + Hydrogen sulfide <=> L-Cysteine. O-Acetyl-L-serine + Hydrogen sulfide <=> L-Cysteine + Acetate (R00897, EC 2.5.1.47). Catalysed by cysteine synthase: cysK (VV93_v1c09050), VV93_v1c10520.

C5 isoprenoid biosynthesis, non-mevalonate pathway (module M00096, partly present)
(1) D-Glyceraldehyde 3-phosphate + Pyruvate <=> 1-Deoxy-D-xylulose 5-phosphate. Pyruvate + D-Glyceraldehyde 3-phosphate <=> 1-Deoxy-D-xylulose 5-phosphate + CO2 (R05636, EC 2.2.1.7). Catalysed by 1-deoxy-D-xylulose-5-phosphate synthase: VV93_v1c08070.
(2) 1-Deoxy-D-xylulose 5-phosphate <=> 2-C-Methyl-D-erythritol 4-phosphate. 2-C-Methyl-D-erythritol 4-phosphate + NADP+ <=> 1-Deoxy-D-xylulose 5-phosphate + NADPH + H+ (R05688, EC 1.1.1.267). Catalysed by 1-deoxy-D-xylulose-5-phosphate reductoisomerase: VV93_v1c22700.
(3) 2-C-Methyl-D-erythritol 4-phosphate <=> 4-(Cytidine 5'-diphospho)-2-C-methyl-D-erythritol. 2-C-Methyl-D-erythritol 4-phosphate + CTP <=> 4-(Cytidine 5'-diphospho)-2-C-methyl-D-erythritol + Diphosphate (R05633, EC 2.7.7.60). Catalysed by 2-C-methyl-D-erythritol 4-phosphate cytidylyltransferase: ispD (VV93_v1c25250).
(4) 4-(Cytidine 5'-diphospho)-2-C-methyl-D-erythritol <=> 2-Phospho-4-(cytidine 5'-diphospho)-2-C-methyl-D-erythritol. 4-(Cytidine 5'-diphospho)-2-C-methyl-D-erythritol + ATP <=> 2-Phospho-4-(cytidine 5'-diphospho)-2-C-methyl-D-erythritol + ADP (R05634, EC 2.7.1.148). Catalysed by 4-diphosphocytidyl-2-C-methyl-D-erythritol kinase: ipk (VV93_v1c08590).
